Glyoxylate and dicarboxylate metabolism in Streptococcus mutans TCI 249
Subsystem of AGORA2 Streptococcus mutans TCI 249, a genome-scale metabolic model of Streptococcus mutans TCI 249, version 2.01. It holds 3 reactions and 3 genes.

- CO2 + glycolaldehyde → H+ + 3-hydroxypyruvate in the cytosol. Glycoaldehyde:CO2 ligase (EC 4.1.1.40), encoded by KAS_RS0103125.
- ATP + D-glycerate → D-Glycerate 2-phosphate + ADP + H+ in the cytosol. Glycerate Kinase (EC 2.7.1.165, 2.7.1.31), encoded by KAS_RS0104295.
- 2-phosphonatoglycolate(3-) + H2O → glycolate + phosphate in the cytosol. Phosphoglycolate Phosphatase (EC 3.1.3.18), encoded by KAS_RS0105695.